One subsystem of Gut microbiome atlas model msp_0123, a genome-scale metabolic model of Prevotella sp. CAG:520 (metagenomic species pangenome msp_0123): 4 reactions.
The model file names no subsystems; reactions are grouped by the subsystem or pathway that their identifiers have in BiGG, VMH, KEGG or MetaCyc, so a group may be only a fragment of its pathway.

1. 3-Fumarylpyruvate acylhydrolase, EC 3.7.1.5
   H2O + 3-Fumarylpyruvate -> Pyruvate + H+ + Fumarate  (cytosol)

2. rxn01203, EC 4.1.2.-
   2,4-Dihydroxyhept-2-enedioate -> Pyruvate + 4-Oxobutanoate  (cytosol)

3. 4-Hydroxyphenylacetate:CoA ligase (AMP-forming), EC 6.2.1.30, 6.2.1.-
   ATP + CoA + H+ + 4-Hydroxyphenylacetate -> PPi + AMP + 4-Hydroxyphenylacetyl-CoA  (cytosol)

4. 3,4-Dihydroxyphenylethyleneglycol:NAD+ oxidoreductase, EC 1.1.1.1
   NADH + H+ + 3,4-Dihydroxymandelaldehyde -> NAD + 3,4-Dihydroxyphenylethyleneglycol  (cytosol)

Subsystem: Tyrosine metabolism